MetaCyc:L-citrulline degradation in an organism or community that the file does not name
Subsystem of Model Exported from COBRA Toolbox (emilpaulitz/PCM), a genome-scale metabolic model of an organism or community that the file does not name. It holds 6 reactions and 3 genes.

reaction | equation | compartment | EC | gene rule | PMID
R01395_EXP_1: ATP:carbamate phosphotransferase | Adenosine 5-triphosphate + Carbamate + 3.20594 prot_G00080 → Adenosine 5-diphosphate + H+, proton + Carbamoyl phosphate | chloroplast | 6.3.5.5 | ATYo_0_1G36900 | -
R01395_REV_EXP_1: ATP:carbamate phosphotransferase (reversible) | Adenosine 5-diphosphate + H+, proton + Carbamoyl phosphate + 3.20594 prot_G00080 → Adenosine 5-triphosphate + Carbamate | chloroplast | 6.3.5.5 | ATYo_0_1G36900 | -
R01395_EXP_2: ATP:carbamate phosphotransferase | Adenosine 5-triphosphate + Carbamate + 1.25706 prot_G00931 → Adenosine 5-diphosphate + H+, proton + Carbamoyl phosphate | chloroplast | 6.3.5.5 | ATYo_0_3G36730 | -
R01395_REV_EXP_2: ATP:carbamate phosphotransferase (reversible) | Adenosine 5-diphosphate + H+, proton + Carbamoyl phosphate + 1.25706 prot_G00931 → Adenosine 5-triphosphate + Carbamate | chloroplast | 6.3.5.5 | ATYo_0_3G36730 | -
R01398: Carbamoyl-phosphate:L-ornithine carbamoyltransferase | L-Ornithine + Carbamoyl phosphate + 0.0126844 prot_G00177 → Orthophosphate + L-Citrulline | chloroplast | 2.1.3.3 | ATYo_0_1G67700 | -
R01398_REV: Carbamoyl-phosphate:L-ornithine carbamoyltransferase (reversible) | Orthophosphate + L-Citrulline + 0.105704 prot_G00177 → L-Ornithine + Carbamoyl phosphate | chloroplast | 2.1.3.3 | ATYo_0_1G67700 | -